Generated by homology with MetaCyc database (JunGeng/Microbiota-D3): lactate biosynthesis (archaea)
Organism: Methanobrevibacter smithii ATCC 35061
3 reactions and 3 genes.

reaction | equation | compartment | EC | gene rule | PMID
FUCPALDOL-RXN: L-fuculose-phosphate aldolase;L-fuculose-1-phosphate aldolase | L-fuculose 1-phosphate -> glycerone phosphate + (S)-lactaldehyde | system | 4.1.2.17 | MSM_RS06415 | -
LACTALDDEHYDROG-RXN: lactaldehyde dehydrogenase;NAD+ L-lactaldehyde dehydrogenase | (S)-lactaldehyde + NAD+ + H2O -> (S)-lactate + NADH + 2 H+ | system | 1.2.1.22 | MSM_RS02310 | -
RXN-8075: D-glyceraldehyde-3-phosphate phospholyase | D-glyceraldehyde 3-phosphate -> enolaldehyde + phosphate | system | - | tpiA | -

Genes: MSM_RS02310, MSM_RS06415, tpiA